# Lysine biosynthesis - Chlamydia trachomatis F/11-96
KEGG pathway ctch00300
Organism: Chlamydia trachomatis F/11-96 (Prokaryotes > Bacteria > Chlamydiota > Chlamydia)
The steps and any description are KEGG's general ones. This genome's genes are matched to them by orthology.
Class: Metabolism > Amino acid metabolism

## Lysine biosynthesis, DAP aminotransferase pathway, aspartate => lysine (module M00527, partly present)
1. L-Aspartate => 4-Phospho-L-aspartate. ATP + L-Aspartate <=> ADP + 4-Phospho-L-aspartate (R00480, EC 2.7.2.4). Catalysed by aspartate kinase: O173_01990.
2. 4-Phospho-L-aspartate => L-Aspartate 4-semialdehyde. L-Aspartate 4-semialdehyde + Orthophosphate + NADP+ <=> 4-Phospho-L-aspartate + NADPH + H+ (R02291, EC 1.2.1.11). Catalysed by aspartate-semialdehyde dehydrogenase: O173_01995.
3. L-Aspartate 4-semialdehyde => (2S,4S)-4-Hydroxy-2,3,4,5-tetrahydrodipicolinate. L-Aspartate 4-semialdehyde + Pyruvate <=> (2S,4S)-4-Hydroxy-2,3,4,5-tetrahydrodipicolinate + H2O (R10147, EC 4.3.3.7). Catalysed by 4-hydroxy-tetrahydrodipicolinate synthase: O173_01985.
4. (2S,4S)-4-Hydroxy-2,3,4,5-tetrahydrodipicolinate => 2,3,4,5-Tetrahydrodipicolinate. 2,3,4,5-Tetrahydrodipicolinate + NAD+ + H2O <=> (2S,4S)-4-Hydroxy-2,3,4,5-tetrahydrodipicolinate + NADH + H+ (R04198, EC 1.17.1.8). Catalysed by 4-hydroxy-tetrahydrodipicolinate reductase: O173_02000. Alternatively: 2,3,4,5-Tetrahydrodipicolinate + NADP+ + H2O <=> (2S,4S)-4-Hydroxy-2,3,4,5-tetrahydrodipicolinate + NADPH + H+ (R04199, EC 1.17.1.8). Catalysed by 4-hydroxy-tetrahydrodipicolinate reductase: O173_02000.
5. 2,3,4,5-Tetrahydrodipicolinate <=> LL-2,6-Diaminoheptanedioate. LL-2,6-Diaminoheptanedioate + 2-Oxoglutarate <=> 2,3,4,5-Tetrahydrodipicolinate + L-Glutamate + H2O (R07613, EC 2.6.1.83). Catalysed by LL-diaminopimelate aminotransferase: O173_02135.
6. LL-2,6-Diaminoheptanedioate <=> meso-2,6-Diaminoheptanedioate (R02735, EC 5.1.1.7). Catalysed by diaminopimelate epimerase: O173_02355.
7. meso-2,6-Diaminoheptanedioate => L-Lysine. Reaction R00451. No gene is listed for this step.

## Further reactions
meso-2,6-Diaminoheptanedioate => UDP-N-acetylmuramoyl-L-alanyl-gamma-D-glutamyl-meso-2,6-diaminopimelate. ATP + UDP-N-acetylmuramoyl-L-alanyl-D-glutamate + meso-2,6-Diaminoheptanedioate <=> ADP + Orthophosphate + UDP-N-acetylmuramoyl-L-alanyl-gamma-D-glutamyl-meso-2,6-diaminopimelate (R02788, EC 6.3.2.13). Catalysed by UDP-N-acetylmuramoyl-L-alanyl-D-glutamate--2,6-diaminopimelate ligase: O173_01460.
UDP-N-acetylmuramoyl-L-alanyl-gamma-D-glutamyl-meso-2,6-diaminopimelate => UDP-N-acetylmuramoyl-L-alanyl-D-glutamyl-6-carboxy-L-lysyl-D-alanyl-D-alanine. ATP + UDP-N-acetylmuramoyl-L-alanyl-gamma-D-glutamyl-meso-2,6-diaminopimelate + D-Alanyl-D-alanine <=> ADP + Orthophosphate + UDP-N-acetylmuramoyl-L-alanyl-D-glutamyl-6-carboxy-L-lysyl-D-alanyl-D-alanine (R04617, EC 6.3.2.10). Catalysed by UDP-N-acetylmuramoyl-tripeptide--D-alanyl-D-alanine ligase: O173_04230.
